One subsystem of AGORA2 Staphylococcus aureus M1103, a genome-scale metabolic model of Staphylococcus aureus M1103, version 2.01: 3 reactions and 8 genes.

- 2 H+ + 2 superoxide => Hydrogen peroxide + O2 in the cytosol. Superoxide Dismutase (EC 1.15.1.1), encoded by (U5S_RS08635 or U5S_RS15880) or (U5S_RS08635 or U5S_RS15880). KEGG R00275; MetaNetX MNXR104498.
- Hydrogen peroxide + Reduced thioredoxin => 2 H2O + Oxidized thioredoxin in the cytosol. hydrogen peroxide reductase (thioredoxin) (EC 1.11.1.7), encoded by U5S_RS04220 or U5S_RS11950 or U5S_RS13560 or U5S_RS07165 or U5S_RS11920. MetaNetX MNXR84323.
- 2 Hydrogen peroxide => 2 H2O + O2 in the cytosol. Hydrogen-Peroxide:Hydrogen-Peroxide Oxidoreductase Ec:1.11.1.6, encoded by U5S_RS14520. MetaNetX MNXR1045.

Genes: U5S_RS08635, U5S_RS15880, U5S_RS04220, U5S_RS11950, U5S_RS13560, U5S_RS07165, U5S_RS11920, U5S_RS14520

Subsystem: ROS detoxification